One subsystem of Path2Models BMID000000141022, a genome-scale metabolic model of Oenococcus oeni (strain ATCC BAA-331 / PSU-1): 9 reactions and 6 genes.
The model assigns no subsystems; reactions are grouped by the KEGG pathway of their KEGG reaction, so a group may be only a fragment of its pathway. Arrows are two-way because the pipeline did not curate directions.

- 3-phosphoshikimate + phosphoenolpyruvate ⇌ 5-O-(1-carboxylatovinyl)-3-phosphonatoshikimate + phosphate in the intracellular. Phosphoenolpyruvate:3-phosphoshikimate 5-O-(1-carboxyvinyl)-transferase (EC 2.5.1.19), encoded by OEOE_0152 or MetaCyc_GHNL_152_MONOMER. KEGG R03460.
- chorismate(2-) + phosphate ⇌ 5-O-(1-carboxylatovinyl)-3-phosphonatoshikimate in the intracellular. 5-O-(1-Carboxyvinyl)-3-phosphoshikimate phosphate-lyase (chorismate-forming) (EC 4.2.3.5), no gene assigned. KEGG R01714.
- H(+) + 3-phosphoshikimate + ADP ⇌ ATP + shikimate in the intracellular. ATP:shikimate 3-phosphotransferase (EC 2.7.1.71), encoded by OEOE_0153 or MetaCyc_GHNL_153_MONOMER. KEGG R02412.
- H(+) + NADPH + 3-Dehydroshikimate ⇌ NADP(+) + shikimate in the intracellular. Shikimate:NADP+ 3-oxidoreductase (EC 1.1.1.25, 1.1.1.282), encoded by MetaCyc_GHNL_152_MONOMER. KEGG R02413.
- H2O + 3-Dehydroshikimate ⇌ (-)-3-dehydroquinate in the intracellular. 3-Dehydroquinate hydro-lyase (EC 4.2.1.10), encoded by MetaCyc_GHNL_152_MONOMER. KEGG R03084.
- 2-oxoglutarate + L-phenylalanine ⇌ keto-phenylpyruvate + L-glutamate in the intracellular. L-Phenylalanine:2-oxoglutarate aminotransferase (EC 2.6.1.1, 2.6.1.24, 2.6.1.42, 2.6.1.5, 2.6.1.57, 2.6.1.58, 2.6.1.60, 2.6.1.7, 2.6.1.9), encoded by MetaCyc_GHNL_777_MONOMER. KEGG R00694.
- 2-oxoglutarate + L-tyrosine zwitterion ⇌ 3-(4-hydroxyphenyl)pyruvate + L-glutamate in the intracellular. L-tyrosine:2-oxoglutarate aminotransferase (EC 2.6.1.1, 2.6.1.5, 2.6.1.57, 2.6.1.9), no gene assigned. KEGG R00734.
- H(+) + prephenate ⇌ CO(2) + H2O + keto-phenylpyruvate in the intracellular. prephenate hydro-lyase (decarboxylating; phenylpyruvate-forming) (EC 1.3.1.12, 4.2.1.51, 4.2.1.91), no gene assigned. KEGG R01373.
- chorismate(2-) ⇌ prephenate in the intracellular. Chorismate pyruvatemutase (EC 5.4.99.5), encoded by MetaCyc_GHNL_149_MONOMER. KEGG R01715.

Genes: OEOE_0152, MetaCyc_GHNL_152_MONOMER, OEOE_0153, MetaCyc_GHNL_153_MONOMER, MetaCyc_GHNL_777_MONOMER, MetaCyc_GHNL_149_MONOMER

Subsystem: Phenylalanine, tyrosine and tryptophan biosynthesis